Phosphotransferase system (PTS) - Pseudomonas aeruginosa M18
KEGG pathway paf02060
Organism: Pseudomonas aeruginosa M18 (Prokaryotes > Bacteria > other Gammaproteobacteria > Pseudomonas)
Genes are placed on KEGG's reference pathway by orthology. The organism may not use every step.
Class: Environmental Information Processing > Membrane transport

## Interactions and regulation (reference wiring, genes placed by orthology)
- Key: -> activation, -| inhibition, => induced expression, =| repressed expression, --- binding, -+- dissociation, ..> indirect effect, -/- lost interaction, ... state change.
- PAM18_1185 [fruB]/PAM18_1424 [fruB] -> fruA (phosphorylation)
- fruK is linked to beta-D-Fructose 1,6-bisphosphate (relation type not given)
- N-Acetyl-D-glucosamine is linked to PAM18_1184 [nagE] (relation type not given)
- PAM18_1184 [nagE] is linked to N-Acetyl-D-glucosamine 6-phosphate (relation type not given)
- ptsP -> PAM18_4557 [ptsO] (phosphorylation)
- PAM18_4557 [ptsO] -> ptsN (phosphorylation)
- Nitrogen is linked to ptsN (relation type not given)

## Genes
- PAM18_1184: putative phosphotransferase system protein [K02804; EC 2.7.1.193]
- PAM18_1185: putative phosphotransferase protein [K23993; EC 2.7.3.9, 2.7.1.202]
- PAM18_1424: putative phosphotransferase system enzyme I [K23993; EC 2.7.3.9, 2.7.1.202]
- fruA (PAM18_1426): phosphotransferase system, fructose-specific IIBC component [K02770; EC 2.7.1.202]
- fruK (PAM18_1425): 1-phosphofructokinase [K00882; EC 2.7.1.56]
- ptsP (PAM18_0335): phosphoenolpyruvate-protein phosphotransferase PtsP [K08484; EC 2.7.3.9]
- PAM18_4557: tryptophanyl-tRNA synthetase [K08485]
- ptsN (PAM18_4555): nitrogen regulatory IIA protein [K02806; EC 2.7.1.-]
